Pentose and glucuronate interconversions in an organism or community that the file does not name
Subsystem of bin33.mdl (vicru93/Community-scale-metabolic-modelling-in-AD), a genome-scale metabolic model of an organism or community that the file does not name. It holds 7 reactions and 14 genes.
The model file names no subsystems; reactions are grouped by the subsystem or pathway that their identifiers have in BiGG, VMH, KEGG or MetaCyc, so a group may be only a fragment of its pathway.

1. UDP-glucose:NAD+ 6-oxidoreductase (rxn00211_c0), EC 1.1.1.22
   H2O + 2 NAD + UDP-glucose <-> 2 NADH + 3 H+ + UDPglucuronate  (cytosol)
   Genes: bin33.fa_assembly.RAST.CDS.1067 and bin33.fa_assembly.RAST.CDS.1362 and bin33.fa_assembly.RAST.CDS.1362_mRNA and bin33.fa_assembly.RAST.CDS.1067_mRNA
   Rhea 23597, 23599; KEGG R00286; MetaNetX MNXR105063

2. ATP:D-xylulose 5-phosphotransferase (rxn01199_c0), EC 2.7.1.17
   ATP + D-Lyxulose -> ADP + H+ + D-Xylulose5-phosphate  (cytosol)
   Genes: bin33.fa_assembly.RAST.CDS.569_mRNA and bin33.fa_assembly.RAST.CDS.569
   Rhea 10965, 10967; KEGG R01639; MetaNetX MNXR105255

3. L-Arabinose aldose-ketose-isomerase (rxn01292_c0), EC 5.3.1.4
   L-Arabinose <-> L-Ribulose  (cytosol)
   Genes: bin33.fa_assembly.RAST.CDS.1877 and bin33.fa_assembly.RAST.CDS.1877_mRNA
   Rhea 14824; KEGG R01761; MetaNetX MNXR107160, MNXR140013

4. D-Galacturonate aldose-ketose-isomerase (rxn01457_c0), EC 5.3.1.12
   D-Galacturonate <-> D-Tagaturonate  (cytosol)
   Genes: bin33.fa_assembly.RAST.CDS.910_mRNA and bin33.fa_assembly.RAST.CDS.351_mRNA and bin33.fa_assembly.RAST.CDS.351 and bin33.fa_assembly.RAST.CDS.910
   Rhea 27705; KEGG R01983; MetaNetX MNXR115902, MNXR100469

5. D-Galacturonate aldose-ketose-isomerase (rxn15293_c0), EC 5.3.1.12
   galacturonate <-> D-Tagaturonate  (cytosol)
   Genes: bin33.fa_assembly.RAST.CDS.910_mRNA and bin33.fa_assembly.RAST.CDS.351_mRNA and bin33.fa_assembly.RAST.CDS.351 and bin33.fa_assembly.RAST.CDS.910
   KEGG R01983

6. D-mannonate hydro-lyase (rxn03885_c0), EC 4.2.1.8
   D-Mannonate -> H2O + 2-keto-3-deoxygluconate  (cytosol)
   Genes: bin33.fa_assembly.RAST.CDS.953 and bin33.fa_assembly.RAST.CDS.953_mRNA
   Rhea 20100, 20098; KEGG R05606; MetaNetX MNXR138624

7. D-glucuronate aldose-ketose-isomerase (rxn01080_c0), EC 5.3.1.12
   Glucuronate <-> D-Fructuronate  (cytosol)
   Genes: bin33.fa_assembly.RAST.CDS.910_mRNA and bin33.fa_assembly.RAST.CDS.351_mRNA and bin33.fa_assembly.RAST.CDS.351 and bin33.fa_assembly.RAST.CDS.910
   KEGG R01482; MetaNetX MNXR115923, MNXR100468

Genes: bin33.fa_assembly.RAST.CDS.1067, bin33.fa_assembly.RAST.CDS.1362, bin33.fa_assembly.RAST.CDS.1362_mRNA, bin33.fa_assembly.RAST.CDS.1067_mRNA, bin33.fa_assembly.RAST.CDS.569_mRNA, bin33.fa_assembly.RAST.CDS.569, bin33.fa_assembly.RAST.CDS.1877, bin33.fa_assembly.RAST.CDS.1877_mRNA, bin33.fa_assembly.RAST.CDS.910_mRNA, bin33.fa_assembly.RAST.CDS.351_mRNA, bin33.fa_assembly.RAST.CDS.351, bin33.fa_assembly.RAST.CDS.910, bin33.fa_assembly.RAST.CDS.953, bin33.fa_assembly.RAST.CDS.953_mRNA